Lactobacillus_plantarum_WCFS1_SEED_model (Waschina/gapseqEval): Porphyrin and chlorophyll metabolism
Organism: Lactiplantibacillus plantarum WCFS1
18 reactions and 4 genes.
The model file names no subsystems; reactions are grouped by the subsystem or pathway that their identifiers have in BiGG, VMH, KEGG or MetaCyc, so a group may be only a fragment of its pathway.

- ATP + L-Glutamate + tRNA-Glu -> PPi + AMP + H+ + L-Glutamyl-tRNA-Glu in the cytosol_0. L-Glutamate:tRNA(Glu) ligase (AMP-forming) (EC 6.1.1.17, 6.1.1.24), encoded by fig|220668.9.peg.509.
- 2 H+ + Cobalt-precorrin 8 <-> Cobyrinate in the cytosol_0. precorrin-8X methylmutase (EC 5.4.1.2, 5.4.99.60), encoded by fig|220668.9.peg.645.
- 3 H+ + Precorrin 8 <-> Hydrogenobyrinate in the cytosol_0. Precorrin 8X 11,12-methylmutase (EC 5.4.1.2, 5.4.99.61), encoded by fig|220668.9.peg.645.
- 4 fe3 + 2 H2O -> 4 H+ + O2 + 4 Fe2+ in the cytosol_0. Fe(II):oxygen oxidoreductase (EC 1.16.3.1), encoded by unknown gene.
- Protoporphyrin + Fe2+ <-> Heme + 2 H+ in the cytosol_0. protoheme ferro lyase protoporphyrin forming (EC 4.99.1.1), encoded by fig|220668.9.peg.1096.
- Sirohydrochlorin + Fe2+ -> 2 H+ + Siroheme in the cytosol_0. S-Adenosyl-L-methionine:uroporphyrin-III C-methyltransferase (EC 4.99.1.4), encoded by unknown gene.
- 6 H2O + 2 Protoporphyrin -> 3 O2 + 2 ProtoporphyrinogenIX in the cytosol_0. Protoporphyrinogen-IX:oxygen oxidoreductase (EC 1.3.3.4), encoded by unknown gene.
- 2 H2O + 2 CO2 + ProtoporphyrinogenIX -> O2 + CoproporphyrinogenIII + 2 H+ in the cytosol_0. Coproporphyrinogen:oxygen oxidoreductase(decarboxylating) (EC 1.3.3.3), encoded by unknown gene.
- 4 CO2 + CoproporphyrinogenIII -> UroporphyrinogenIII + 4 H+ in the cytosol_0. Uroporphyrinogen-III carboxy-lyase (EC 4.1.1.37), encoded by unknown gene.
- UroporphyrinogenIII + 2 S-Adenosyl-L-methionine -> H+ + Precorrin 2 + 2 S-Adenosyl-homocysteine in the cytosol_0. S-Adenosyl-L-methionine:uroporphyrin-III C-methyltransferase (EC 2.1.1.107), encoded by unknown gene.
- NAD + Precorrin 2 -> Sirohydrochlorin + NADH + 2 H+ in the cytosol_0. S-Adenosyl-L-methionine:uroporphyrin-III C-methyltransferase (EC 1.3.1.76), encoded by unknown gene.
- Cobinamide + ATP + H+ -> Adenosyl cobinamide + Triphosphate in the cytosol_0. ATP:cobinamide Cobeta-adenosyltransferase (EC 2.5.1.17), encoded by unknown gene.
- ATP + Adenosyl cobinamide <-> ADP + H+ + Adenosyl cobinamide phosphate in the cytosol_0. Adenosyl cobinamide kinase (EC 2.7.1.156), encoded by fig|220668.9.peg.2966.
- GTP + Adenosyl cobinamide <-> GDP + H+ + Adenosyl cobinamide phosphate in the cytosol_0. rxn04413 (EC 2.7.1.156), encoded by fig|220668.9.peg.2966.
- Adenosyl cobinamide phosphate + GTP -> H+ + Adenosylcobinamide-GDP + PPi in the cytosol_0. Adenosyl cobinamide phosphate guanyltransferase (EC 2.7.7.62), encoded by unknown gene.
- alpha-Ribazole + Adenosylcobinamide-GDP -> Calomide + H+ + GMP in the cytosol_0. Adenosylcobalamin 5'-phosphate synthase (EC 2.7.8.26), encoded by unknown gene.
- Nicotinate ribonucleotide + Dimethylbenzimidazole -> H+ + alpha-Ribazole 5'-phosphate + Niacin in the cytosol_0. Nicotinate nucleotide dimethylbenzimidazole phospho D ribosyltransferase (EC 2.4.2.21), encoded by unknown gene.
- alpha-Ribazole 5'-phosphate + H2O -> Phosphate + alpha-Ribazole in the cytosol_0. alpha-ribazole 5-phosphate phosphatase (EC 3.1.3.73), encoded by unknown gene.